The Consensus Genome-Scale Metabolic Model of Yeast (hongzhonglu/digital_cell_course): Phenylalanine, tyrosine and tryptophan biosynthesis
Organism: Saccharomyces cerevisiae S288C
17 reactions and 13 genes.

reaction | equation | compartment | EC | gene rule | PMID
r_0020: 2-deoxy-D-arabino-heptulosonate 7-phosphate synthetase | D-erythrose 4-phosphate + H2O + phosphoenolpyruvate => 7-phospho-2-dehydro-3-deoxy-D-arabino-heptonic acid + phosphate | mitochondrion | 2.5.1.54 | ARO3 [YDR035W] or ARO4 [YBR249C] | -
r_0042: 3-deoxy-D-arabino-heptulosonate 7-phosphate synthetase | D-erythrose 4-phosphate + H2O + phosphoenolpyruvate => 7-phospho-2-dehydro-3-deoxy-D-arabino-heptonic acid + phosphate | cytoplasm | 2.5.1.54 | ARO4 [YBR249C] or ARO3 [YDR035W] | 2880280
r_0040: 3-dehydroquinate synthase | 7-phospho-2-dehydro-3-deoxy-D-arabino-heptonic acid => 3-dehydroquinate + phosphate | cytoplasm | 1.1.1.25, 2.5.1.19, 2.7.1.71, 4.2.1.10, 4.2.3.4 | ARO1 [YDR127W] | 6355828
r_0039: 3-dehydroquinate dehydratase | 3-dehydroquinate => 3-dehydroshikimate + H2O | cytoplasm | 1.1.1.25, 2.5.1.19, 2.7.1.71, 4.2.1.10, 4.2.3.4 | ARO1 [YDR127W] | -
r_0996: shikimate dehydrogenase | 3-dehydroshikimate + H+ + NADPH => NADP(+) + shikimate | cytoplasm | 1.1.1.25, 2.5.1.19, 2.7.1.71, 4.2.1.10, 4.2.3.4 | ARO1 [YDR127W] | 6355828
r_0939: prephenate dehydrogenase (NADP) | NADP(+) + prephenate => 3-(4-hydroxyphenyl)pyruvate + CO2 + NADPH | cytoplasm | 1.3.1.13 | TYR1 [YBR166C] | 2697638
r_0997: shikimate kinase | ATP + shikimate => 3-phosphoshikimic acid + ADP + H+ | cytoplasm | 1.1.1.25, 2.5.1.19, 2.7.1.71, 4.2.1.10, 4.2.3.4 | ARO1 [YDR127W] | 6355828
r_0065: 3-phosphoshikimate 1-carboxyvinyltransferase | 3-phosphoshikimic acid + phosphoenolpyruvate => 5-O-(1-carboxyvinyl)-3-phosphoshikimic acid + phosphate | cytoplasm | 1.1.1.25, 2.5.1.19, 2.7.1.71, 4.2.1.10, 4.2.3.4 | ARO1 [YDR127W] | 6355828
r_0279: chorismate synthase | 5-O-(1-carboxyvinyl)-3-phosphoshikimic acid => chorismate + phosphate | cytoplasm | 4.2.3.5 | ARO2 [YGL148W] | 8971708
r_0203: anthranilate synthase | chorismate + L-glutamine => anthranilate + H+ + L-glutamate + pyruvate | cytoplasm | 4.1.3.27 | TRP2 [YER090W] and TRP3 [YKL211C] | 8001582
r_0202: anthranilate phosphoribosyltransferase | anthranilate + PRPP => diphosphate + N-(5-phospho-beta-D-ribosyl)anthranilate | cytoplasm | 2.4.2.18 | TRP4 [YDR354W] | -
r_0913: phosphoribosylanthranilate isomerase | N-(5-phospho-beta-D-ribosyl)anthranilate => 1-(2-carboxyphenylamino)-1-deoxy-D-ribulose 5-phosphate | cytoplasm | 5.3.1.24 | TRP1 [YDR007W] | 348687
r_0566: indole-3-glycerol-phosphate synthase | 1-(2-carboxyphenylamino)-1-deoxy-D-ribulose 5-phosphate + H+ => 1-C-(indol-3-yl)glycerol 3-phosphate + CO2 + H2O | cytoplasm | 4.1.1.48, 4.1.3.27 | TRP3 [YKL211C] | 6323449
r_1055: tryptophan synthase (indoleglycerol phosphate) | 1-C-(indol-3-yl)glycerol 3-phosphate + L-serine => glyceraldehyde 3-phosphate + H2O + L-tryptophan | cytoplasm | 4.2.1.20 | TRP5 [YGL026C] | 6342605
r_0851: phenylalanine transaminase | 2-oxoglutarate + L-phenylalanine <=> keto-phenylpyruvate + L-glutamate | cytoplasm | 2.6.1.39, 2.6.1.57 | ARO8 [YGL202W] | 9491082, 9491083
r_0278: chorismate mutase | chorismate => prephenate | cytoplasm | 5.4.99.5 | ARO7 [YPR060C] | 3027508
r_0938: prephenate dehydratase | H+ + prephenate => CO2 + H2O + keto-phenylpyruvate | cytoplasm | 4.2.1.51 | PHA2 [YNL316C] | 7502583

Genes: ARO3, ARO4, ARO1, TRP4, TRP2, TRP3, ARO7, ARO2, ARO8, TRP1, PHA2, TYR1, TRP5